One subsystem of AGORA2 Fusobacterium sp 4 8, a genome-scale metabolic model of Fusobacterium sp 4 8, version 2.01: 30 reactions and 20 genes.

1. 3-deoxy-D-manno-octulosonic-acid 8-phosphate synthease, reversible, EC 2.5.1.55
   D-Arabinose 5-phosphate + H2O + Phosphoenolpyruvate <=> 3-Deoxy-D-manno-octulosonate 8-phosphate + phosphate  (cytosol)
   Genes: 469607.5.peg.812

2. 3-deoxy-manno-octulosonate-8-phosphatase, EC 3.1.3.45
   H2O + 3-Deoxy-D-manno-octulosonate 8-phosphate => 3-Deoxy-D-manno-2-octulosonate + phosphate  (cytosol)
   Genes: 469607.5.peg.498

3. 3-deoxy-manno-octulosonate cytidylyltransferase, EC 2.7.7.38
   CTP + 3-Deoxy-D-manno-2-octulosonate => CMP-3-deoxy-D-manno-octulosonate + Diphosphate  (cytosol)
   Genes: 469607.5.peg.1393

4. 3-deoxy-D-manno-octulosonic acid transferase, EC 2.4.99.13
   CMP-3-deoxy-D-manno-octulosonate + KDO-lipid IV(A) <=> CMP + H+ + KDO(2)-lipid IV(A)  (cytosol)

5. Endotoxin Synthesis (lauroyl transferase), EC 2.3.1.-
   Dodecanoyl-ACP (n-C12:0ACP) + KDO(2)-lipid IV(A) => acyl carrier protein + KDO(2)-lipid IV(A) with laurate  (cytosol)
   Genes: 469607.5.peg.996

6. Endotoxin Synthesis (myristoyl transferase), EC 2.3.1.-
   KDO(2)-lipid IV(A) with laurate + Myristoyl-ACP (n-C14:0ACP) => acyl carrier protein + KDO(2)-lipid (A)  (cytosol)

7. heptosyltransferase I (LPS core synthesis), EC 2.4.1.-
   ADP-L-glycero-D-manno-heptose + KDO(2)-lipid (A) => ADP + H+ + heptosyl-kdo2-lipidA  (cytosol)

8. heptosyltransferase II (LPS core synthesis), EC 2.4.1.-
   ADP-L-glycero-D-manno-heptose + heptosyl-kdo2-lipidA => ADP + H+ + heptosyl-heptosyl-kdo2-lipidA  (cytosol)
   Genes: 469607.5.peg.1470 or 469607.5.peg.1467 or 469607.5.peg.1469

9. LPS heptose kinase I (LPS core synthesis), EC 2.7.1.166
   ATP + heptosyl-heptosyl-kdo2-lipidA => ADP + H+ + phospho-heptosyl-heptosyl-kdo2-lipidA  (cytosol)

10. heptosyltransferase III (LPS core synthesis), EC 2.4.1.-
   ADP-L-glycero-D-manno-heptose + phospho-heptosyl-heptosyl-kdo2-lipidA => ADP + H+ + heptosyl-phospho-heptosyl-heptosyl-kdo2-lipidA  (cytosol)

11. LPS heptose kinase II (LPS core synthesis), EC 2.7.1.167
   ATP + heptosyl-phospho-heptosyl-heptosyl-kdo2-lipidA => ADP + H+ + phospho-heptosyl-phospho-heptosyl-heptosyl-kdo2-lipidA  (cytosol)
   Genes: 469607.5.peg.1468 or 469607.5.peg.798

12. 3-deoxy-D-manno-octulosonic acid transferase III (LPS core biosynthesis), EC 2.4.99.12
   CMP-3-deoxy-D-manno-octulosonate + phospho-heptosyl-phospho-heptosyl-heptosyl-kdo2-lipidA => CMP + H+ + kdo-phospho-heptosyl-phospho-heptosyl-heptosyl-kdo2-lipidA  (cytosol)

13. rhamnosyltransferase I (LPS core biosynthesis), EC 2.4.1.-
   dTDP-L-rhamnose + kdo-phospho-heptosyl-phospho-heptosyl-heptosyl-kdo2-lipidA => dTDP + H+ + inner core oligosaccharide lipid A (E coli)  (cytosol)

14. glucosyltransferase I (LPS core synthesis), EC 2.4.1.-
   inner core oligosaccharide lipid A (E coli) + UDPglucose => glucosyl-inner core oligosaccharide lipid A + H+ + UDP  (cytosol)

15. galactosyltransferase I (LPS core synthesis), EC 2.4.1.-
   glucosyl-inner core oligosaccharide lipid A + UDPglucose => galactosyl-glucosyl-inner core oligosaccharide lipid A + H+ + UDP  (cytosol)

16. glucosyltransferase II (LPS core synthesis), EC 2.4.1.-
   galactosyl-glucosyl-inner core oligosaccharide lipid A + UDPglucose => glucosyl-galactosyl-glucosyl-inner core oligosaccharide lipid A + H+ + UDP  (cytosol)

17. glucosyltransferase III (LPS core synthesis), EC 2.4.1.-
   glucosyl-galactosyl-glucosyl-inner core oligosaccharide lipid A + UDPglucose => glucosyl-glucosyl-galactosyl-glucosyl-inner core oligosaccharide lipid A + H+ + UDP  (cytosol)

18. heptosyltransferase IV (LPS core synthesis), EC 2.4.1.56
   ADP-L-glycero-D-manno-heptose + glucosyl-glucosyl-galactosyl-glucosyl-inner core oligosaccharide lipid A => ADP + core oligosaccharide lipid A + H+  (cytosol)

19. 3-deoxy-D-manno-octulosonic acid transferase, EC 2.4.99.12
   CMP-3-deoxy-D-manno-octulosonate + 2,3,23-Tetrakis(beta-hydroxymyristoyl)-D-glucosaminyl-1,6-beta-D-glucosamine 1,4-bisphosphate => CMP + H+ + KDO-lipid IV(A)  (cytosol)

20. sedoheptulose 7-phosphate isomerase (reversible), EC 5.3.1.-
   Sedoheptulose 7-phosphate <=> D-Glycero-D-manno-heptose 7-phosphate  (cytosol)
   Genes: 469607.5.peg.1503

21. D-glycero-D-manno-heptose 7-phosphate kinase, EC 2.7.1.167, 2.7.7.70
   ATP + D-Glycero-D-manno-heptose 7-phosphate => ADP + D-Glycero-D-manno-heptose 1,7-bisphosphate + H+  (cytosol)
   Genes: 469607.5.peg.150 or 469607.5.peg.1085

22. D-glycero-D-manno-heptose 1,7-bisphosphate phosphatase, EC 3.1.3.82, 3.1.3.83
   D-Glycero-D-manno-heptose 1,7-bisphosphate + H2O => D-Glycero-D-manno-heptose 1-phosphate + phosphate  (cytosol)

23. D-glycero-D-manno-hepose 1-phosphate adenyltransferase, EC 2.7.1.167, 2.7.7.70
   ATP + D-Glycero-D-manno-heptose 1-phosphate + H+ => ADP-D-glycero-D-manno-heptose + Diphosphate  (cytosol)
   Genes: 469607.5.peg.150 or 469607.5.peg.1085

24. ADP-D-glycero-D-manno-heptose epimerase, EC 5.1.3.20
   ADP-D-glycero-D-manno-heptose => ADP-L-glycero-D-manno-heptose  (cytosol)
   Genes: 469607.5.peg.238

25. dTDP-4-dehydrorhamnose reductase, reversible, EC 1.1.1.133
   dTDP-4-dehydro-6-deoxy-L-mannose(2-) + H+ + NADPH <=> dTDP-L-rhamnose + NADP+  (cytosol)
   Genes: 469607.5.peg.241

26. UDP-3-O-acetylglucosamine deacetylase, EC 3.5.1.108
   H2O + UDP-3-O-(3-hydroxytetradecanoyl)-N-acetylglucosamine => Acetate + UDP-3-O-(3-hydroxytetradecanoyl)-D-glucosamine  (cytosol)
   Genes: 469607.5.peg.1432

27. UDP-3-O-(3-hydroxymyristoyl)glucosamine acyltransferase, EC 2.3.1.191
   (R)-3-Hydroxytetradecanoyl-[acyl-carrier protein] + UDP-3-O-(3-hydroxytetradecanoyl)-D-glucosamine => acyl carrier protein + H+ + UDP-2,3-bis(3-hydroxytetradecanoyl)glucosamine  (cytosol)
   Genes: 469607.5.peg.250 or 469607.5.peg.1965 or 469607.5.peg.252

28. Lipid A disaccaride synthase, EC 2.4.1.182
   2,3-Bis(3-hydroxytetradecanoyl)-beta-D-glucosaminyl 1-phosphate + UDP-2,3-bis(3-hydroxytetradecanoyl)glucosamine => H+ + Lipid A Disaccharide + UDP  (cytosol)
   Genes: 469607.5.peg.1428

29. Tetraacyldisaccharide 4kinase, EC 2.7.1.130
   ATP + Lipid A Disaccharide => ADP + H+ + 2,3,23-Tetrakis(beta-hydroxymyristoyl)-D-glucosaminyl-1,6-beta-D-glucosamine 1,4-bisphosphate  (cytosol)
   Genes: 469607.5.peg.1307

30. UDP-sugar hydrolase, EC 3.6.1.45
   H2O + UDP-2,3-bis(3-hydroxytetradecanoyl)glucosamine => 2 H+ + 2,3-Bis(3-hydroxytetradecanoyl)-beta-D-glucosaminyl 1-phosphate + UMP  (cytosol)

Genes: 469607.5.peg.238, 469607.5.peg.996, 469607.5.peg.150, 469607.5.peg.1085, 469607.5.peg.1468, 469607.5.peg.798, 469607.5.peg.1470, 469607.5.peg.1467, 469607.5.peg.1469, 469607.5.peg.1393, 469607.5.peg.498, 469607.5.peg.812, 469607.5.peg.1428, 469607.5.peg.1503, 469607.5.peg.241, 469607.5.peg.1307, 469607.5.peg.250, 469607.5.peg.1965, 469607.5.peg.252, 469607.5.peg.1432

Subsystem: Lipopolysaccharide biosynthesis